Membrane Lipid Metabolism in an organism or community that the file does not name
Subsystem of iJL208 with inactive CHTNDAe (jclachance/iJL208), a genome-scale metabolic model of an organism or community that the file does not name. It holds 15 reactions and 13 genes.

reaction | equation | compartment | EC | gene rule | PMID
Phosphatidate cytidylyltransferase (C18:0,C18:0) | CTP + H+ + 1,2-dioctadecanoyl-sn-glycerol 3-phosphate/Phosphatidic acid -> CDPdiacylglycerol + Diphosphate | cytosol | - | cdsA | -
CDP-diacylglycerol: myo-inositol 3-phosphatidyltransferase | CDPdiacylglycerol + Myo-Inositol <-> CMP + 2 H+ + 1-Phosphatidyl-D-myo-inositol | cytosol | - | - | -
Phosphatidylinositol kinase (Lumped Mesoplama florum) | 3 ATP + 1-Phosphatidyl-D-myo-inositol -> 3 ADP + 3 H+ + Phosphatidylinositol 3,4,5-triphosphate | cytosol | - | Mfl616 | -
Lysophospholipase (Mesoplama florum) | H2O + Phosphatidylinositol 3,4,5-triphosphate -> H+ + LysoPhosphatidylinositol 3,4,5-triphosphate + Octadecanoate (n-C18:0) | cytosol | - | Mfl099 or Mfl315 or Mfl325 or Mfl474 | -
Acyl-[acyl-carrier-protein] synthetase (n-C18:0) | acyl carrier protein + ATP + Octadecanoate (n-C18:0) <-> AMP + Octadecanoyl-ACP (n-C18:0ACP) + Diphosphate | cytosol | 6.2.1.20 | Mfl607 | -
Diacylglycerol acyltransferase | 1,2-Diacyl-sn-glycerol + Octadecanoyl-ACP (n-C18:0ACP) <-> acyl carrier protein + Triacylglycerol (Mesoplasma florum) | cytosol | - | - | -
[acyl-carrier-protein] phosphodiesterase | acyl carrier protein + H2O -> apoprotein + H+ + Pantetheine 4'-phosphate | cytosol | 3.1.4.14 | acpD | -
acyl-carrier protein synthase | apoprotein + Coenzyme A -> acyl carrier protein + H+ + Adenosine 3',5'-bisphosphate | cytosol | 2.7.8.7 | acpS | -
Cardiolipin Synthase | CDPdiacylglycerol + Phosphatidylglycerol -> Cardiolipin + CMP + H+ | cytosol | - | Mfl626 | -
Phosphatidylglycerol synthase | CDPdiacylglycerol + Glycerol 3-phosphate -> CMP + H+ + Phosphatidylglycerophosphate | cytosol | - | pgsA | -
Phosphatidylglycerol phosphate phosphatase | H2O + Phosphatidylglycerophosphate -> Phosphatidylglycerol + Phosphate | cytosol | - | Mfl465 | -
Phosphatidylserine synthase (Mesoplasma florum) | CDPdiacylglycerol + L-Serine -> CMP + H+ + Phosphatidylserine | cytosol | - | - | -
Choline kinase | ATP + Choline <-> ADP + Choline phosphate + H+ | cytosol | 2.7.1.32 | Mfl376 | -
Choline phosphate cytididyltransferase | Choline phosphate + CTP + H+ <-> CDPcholine + Diphosphate | cytosol | 2.7.7.15 | - | -
Diacylglycerol cholinephosphotransferase | 1,2-Diacyl-sn-glycerol + CDPcholine <-> CMP + H+ + Phosphatidylcholine | cytosol | - | - | -

Genes: Mfl607, acpS, acpD, cdsA, Mfl376, Mfl626, Mfl099, Mfl315, Mfl325, Mfl474, Mfl465, pgsA, Mfl616